Pentose and glucuronate interconversions in an organism or community that the file does not name
Subsystem of FNEB7-bin-4 (celawson87/reverseEcology), a genome-scale metabolic model of an organism or community that the file does not name. It holds 10 reactions and 22 genes.
The model file names no subsystems; reactions are grouped by the subsystem or pathway that their identifiers have in BiGG, VMH, KEGG or MetaCyc, so a group may be only a fragment of its pathway.

1. ATP:D-ribulose 5-phosphotransferase, EC 2.7.1.16, 2.7.1.47
   ATP + D-Ribulose ⇌ ADP + H+ + D-Ribulose5-phosphate  (cytosol)
   Genes: FNEB7-bin-4_CDS_4832 or FNEB7-bin-4_CDS_3443

2. D xylose aldose ketose isomerase, EC 5.3.1.5
   Xylose ⇌ D-Lyxulose  (cytosol)
   Genes: FNEB7-bin-4_CDS_3113 or FNEB7-bin-4_CDS_3823

3. ATP:D-xylulose 5-phosphotransferase, EC 2.7.1.17
   ATP + D-Lyxulose ⇌ ADP + H+ + D-Xylulose5-phosphate  (cytosol)
   Genes: FNEB7-bin-4_CDS_2682 or FNEB7-bin-4_CDS_3477 or FNEB7-bin-4_CDS_3437

4. L-ribulose-5-phosphate 4-epimerase, EC 5.1.3.4
   L-ribulose-5-phosphate ⇌ D-Xylulose5-phosphate  (cytosol)
   Genes: FNEB7-bin-4_CDS_4831 or FNEB7-bin-4_CDS_3442

5. UTP:alpha-D-glucose-1-phosphate uridylyltransferase, EC 2.7.7.9
   UTP + Glucose-1-phosphate ⇌ PPi + UDP-glucose  (cytosol)
   Genes: FNEB7-bin-4_CDS_3392

6. UDP glucose NAD 6 oxidoreductase, EC 1.1.1.22
   H2O + 2 NAD + UDP-glucose ⇌ 2 NADH + 3 H+ + UDPglucuronate  (cytosol)
   Genes: FNEB7-bin-4_CDS_4349 or FNEB7-bin-4_CDS_4557

7. 2,5-dioxopentanoate:NADP+ 5-oxidoreductase, EC 1.2.1.26, 1.2.1.3
   H2O + NADP + 2,5-Dioxopentanoate → NADPH + 2-Oxoglutarate + 2 H+  (cytosol)
   Genes: FNEB7-bin-4_CDS_4056 or FNEB7-bin-4_CDS_2866

8. L-Arabitol:NADP+ 1-oxidoreductase, EC 1.1.1.21
   NADP + L-Lyxitol ⇌ NADPH + H+ + L-Arabinose  (cytosol)
   Genes: FNEB7-bin-4_CDS_4825 or FNEB7-bin-4_CDS_2818 or FNEB7-bin-4_CDS_4152 or FNEB7-bin-4_CDS_4836

9. L Arabinose aldose ketose isomerase, EC 5.3.1.4
   L-Arabinose ⇌ L-Ribulose  (cytosol)
   Genes: (FNEB7-bin-4_CDS_4830 or FNEB7-bin-4_CDS_3441) or (FNEB7-bin-4_CDS_3601 or FNEB7-bin-4_CDS_2722)

10. ATP:L-ribulose 5-phosphotransferase, EC 2.7.1.16
   ATP + L-Ribulose ⇌ ADP + H+ + L-ribulose-5-phosphate  (cytosol)
   Genes: FNEB7-bin-4_CDS_4832 or FNEB7-bin-4_CDS_3443